One subsystem of Model Exported from COBRA Toolbox (emilpaulitz/PCM), a genome-scale metabolic model of Arabidopsis thaliana: 5 reactions and 15 genes.

reaction | equation | compartment | EC | gene rule | PMID
L-Valine:2-oxoglutarate aminotransferase | alpha-Ketoglutarate, 2-Oxoglutarate + L-Valine <=> Glutamate + 3-Methyl-2-oxobutanoate | chloroplast | 2.6.1.42 | LOC122046256 | -
(R)-2,3-Dihydroxy-3-methylbutanoate hydro-lyase | (R)-2,3-dihydroxy-3-methylbutanoate <=> H2O, water + 3-Methyl-2-oxobutanoate | chloroplast | 4.2.1.9 | LOC121969872 or LOC121974979 or lcl_NC_055992.1_prot_XP_042376094.1_1343 or lcl_NC_055993.1_prot_XP_042382229.1_1267 | -
pyruvate:pyruvate acetaldehydetransferase (decarboxylating); | 2 Pyruvate + H+, proton => CO2, carbon dioxide + 2-Acetolactate | chloroplast | 2.2.1.6 | LOC121967517 or LOC122052747 | -
2,3-Dihydroxy-3-methylbutanoate:NADP+ oxidoreductase (isomerizing) | NADPH + H+, proton + 2-Acetolactate <=> NADP+ + (R)-2,3-dihydroxy-3-methylbutanoate | chloroplast | 1.1.1.86 | LOC121972266 or LOC122008832 or LOC122015082 or LOC122031146 or lcl_NC_055986.1_prot_XP_042379892.1_2843 or lcl_NC_055987.1_prot_XP_042446175.1_2811 or lcl_NC_056000.1_prot_XP_042420630.1_3023 or lcl_NC_056001.1_prot_XP_042427693.1_3233 | -
(R)-2,3-dihydroxy-3-methylbutanoate:NADP+ oxidoreductase (isomerizing) | NADP+ + (R)-2,3-dihydroxy-3-methylbutanoate <=> NADPH + H+, proton + 2-Acetolactate | chloroplast | 1.1.1.86 | LOC121972266 or LOC122008832 or LOC122015082 or LOC122031146 or lcl_NC_055986.1_prot_XP_042379892.1_2843 or lcl_NC_055987.1_prot_XP_042446175.1_2811 or lcl_NC_056000.1_prot_XP_042420630.1_3023 or lcl_NC_056001.1_prot_XP_042427693.1_3233 | -

Genes: LOC121967517, LOC122052747, LOC122046256, LOC121972266, LOC122008832, LOC122015082, LOC122031146, lcl_NC_055986.1_prot_XP_042379892.1_2843, lcl_NC_055987.1_prot_XP_042446175.1_2811, lcl_NC_056000.1_prot_XP_042420630.1_3023, lcl_NC_056001.1_prot_XP_042427693.1_3233, LOC121969872, LOC121974979, lcl_NC_055992.1_prot_XP_042376094.1_1343, lcl_NC_055993.1_prot_XP_042382229.1_1267

Subsystem: MetaCyc:L-valine biosynthesis